Arginine and proline metabolism in Streptococcus pneumoniae GA47281
Subsystem of AGORA2 Streptococcus pneumoniae GA47281, a genome-scale metabolic model of Streptococcus pneumoniae GA47281, version 2.01. It holds 14 reactions and 10 genes.

1. 5-deoxyadenosine nuclosidase (5DOAN)
   5-Deoxyadenosine + H2O => 5-deoxyribose + Adenine  (cytosol)

2. Adenosylmethionine Decarboxylase (ADMDC), EC 4.1.1.50
   S-Adenosyl-L-methionine + H+ => S-Adenosylmethioninamine + CO2  (cytosol)

3. Arginine deiminase (ARGDA), EC 3.5.3.6
   L-arginine + H2O => L-citrulline + Ammonium  (cytosol)
   Genes: SPAR90_RS13400

4. arginine decarboxylase (ARGDC), EC 4.1.1.19
   L-arginine + H+ => agmatinium(2+) + CO2  (cytosol)
   Genes: SPAR90_RS07660

5. Agmantine deiminase (AGMD), EC 3.5.3.12
   agmatinium(2+) + H2O => N-Carbamoylputrescine + Ammonium  (cytosol)
   Genes: SPAR90_RS07690

6. Carbamate kinase (CBMKr), EC 2.7.2.2
   ATP + CO2 + Ammonium <=> ADP + Carbamoyl phosphate + 2 H+  (cytosol)
   Genes: SPAR90_RS13410

7. L-Erythro-4-Hydroxyglutamate:2-Oxoglutarate Aminotransferase (EHGLAT), EC 2.6.1.1
   2-Oxoglutarate + erythro-4-hydroxy-L-glutamate(1-) => 4-hydroxy-2-oxoglutarate(2-) + L-glutamate  (cytosol)
   Genes: SPAR90_RS10305

8. 2-dehydro-3-deoxy-phosphogluconate aldolase (DDPGA), EC 4.1.2.14
   4-hydroxy-2-oxoglutarate(2-) <=> glyoxylate + Pyruvate  (cytosol)
   Genes: SPAR90_RS04990 and SPAR90_RS04990

9. glutamate 5-kinase (GLU5K), EC 2.7.2.11
   ATP + L-glutamate => ADP + L-Glutamate 5-phosphate  (cytosol)
   Genes: 760831.3.939.peg

10. Glutamate-5-semialdehyde dehydrogenase, reversible (G5SDr), EC 1.2.1.41
   L-Glutamate 5-phosphate + H+ + NADPH <=> L-Glutamate 5-semialdehyde + NADP+ + phosphate  (cytosol)
   Genes: 760831.3.940.peg

11. methylthioadenosine nucleosidase (MTAN), EC 3.2.2.16
   5-Methylthioadenosine + H2O => 5-Methylthio-D-ribose + Adenine  (cytosol)
   Genes: SPAR90_RS08000 and SPAR90_RS08000

12. ornithine transaminase (ORNTA), EC 2.6.1.13
   2-Oxoglutarate + Ornithine => L-Glutamate 5-semialdehyde + L-glutamate  (cytosol)

13. L-ProlineNADP+ 5-oxidoreductase (P5CRyr), EC 1.5.1.2
   NADP+ + L-proline <=> 1-Pyrroline-5-carboxylate + 2 H+ + NADPH  (cytosol)
   Genes: SPAR90_RS07745

14. L-ProlineNAD+ 5-Oxidoreductase (PRO1x), EC 1.5.1.2, 1.5.99.8
   NAD+ + L-proline => 1-Pyrroline-5-carboxylate + 2 H+ + NADH  (cytosol)
   Genes: SPAR90_RS07745